208479.0 (lanl/friendlyNets): Reactions with no subsystem (part 2 of 2)
Organism: Enterocloster bolteae
223 reactions and 261 genes.

- Undecaprenyl-diphospho-N-acetylmuramoyl-(N-acetylglucosamine)-L-alanyl-D-glutamyl-L-lysyl-D-alanyl-D-alanine + ATP + NH3 => Undecaprenyl-diphospho-N-acetylmuramoyl-(N-acetylglucosamine)-L-alanyl-D-glutaminyl-L-lysyl-D-alanyl-D-alanine + ADP + Phosphate + H+ in the cytosol. Undecaprenyl-diphospho-N-acetylmuramoyl-(N-acetylglucosamine)- (EC 6.3.1.2), encoded by UOX68223.1.
- H+ + dATP + GMP <=> GDP + dADP in the cytosol. guanylate kinase (GMP:dATP), encoded by UOX72237.1.
- Brachiose + H2O => 2 D-Glucose in the cytosol. Isomaltose 6-alpha-D-glucanohydrolase (EC 3.2.1.10), encoded by UOX69280.1 or UOX70251.1.
- => RNA transcription in the cytosol. RNA transcription, encoded by (UOX68777.1 or UOX68778.1) and UOX69409.1 and UOX72006.1 and (UOX71555.1 or UOX71479.1 or UOX71487.1 or UOX72425.1) and UOX71617.1 and UOX70026.1 and (UOX68777.1 or UOX68778.1) and UOX67497.1.
- two linked disacharide pentapeptide and tetrapeptide murein units (uncrosslinked, middle of chain) + H2O <=> D-Alanine + two linked disacharide tetrapeptide murein units (uncrosslinked, middle of chain) in the cytosol. murein D,D-carboxypeptidase (murein5p4p) (periplasm) (EC 3.4.16.4), encoded by UOX72021.1 or UOX67980.1 or UOX69106.1 or UOX72525.1 or UOX69253.1 or UOX72767.1 or UOX67856.1 or UOX70109.1.
- UDP-N-acetylmuramoyl-L-alanyl-D-gamma-glutamyl-meso-2,6-diaminopimelate-D-alanine + H2O <=> UDP-N-acetylmuramoyl-L-alanyl-D-gamma-glutamyl-meso-2-6-diaminopimelate + D-Alanine in the cytosol. UDP-N-acetylmuramoyl-L-alanyl-D-gamma-glutamyl-meso-2,6-diaminopimelate-D-alanine L,D-carboxypeptidase, encoded by UOX72832.1.
- two disacharide linked murein units, pentapeptide crosslinked tetrapeptide (A2pm->D-ala) (middle of chain) + H2O <=> D-Alanine + two disacharide linked murein units, tetrapeptide corsslinked tetrapeptide (A2pm->D-ala) (middle of chain) in the cytosol. murein D,D-carboxypeptidase (murein5px4p) (periplasm) (EC 3.4.16.4), encoded by UOX72021.1 or UOX67980.1 or UOX69106.1 or UOX72525.1 or UOX69253.1 or UOX72767.1 or UOX67856.1 or UOX70109.1.
- 45 ATP + 45 D-Alanine + Prenol-45n teichoic acid => 45 PPi + 45 AMP + 90 H+ + Prenol-45n teichoic acid-alanine substituted in the cytosol. D-alanine-poly(phosphoribitol) ligase (EC 6.1.1.13), no gene assigned.
- 24 ATP + 24 D-Alanine + Stearoyllipoteichoic acid (n=24), linked, unsubstituted => 24 PPi + 24 AMP + 48 H+ + Stearoyllipoteichoic acid (n=24), linked, D-alanine substituted in the cytosol. stearoyl-lipoteichoic acid synthesis (n=24), unlinked, D-alanine substituted, no gene assigned.
- two disacharide linked murein units, tetrapeptide corsslinked tetrapeptide (A2pm->D-ala) (middle of chain) + H2O <=> two linked disacharide tetrapeptide murein units (uncrosslinked, middle of chain) in the cytosol. murein D,D-endopeptidase (murein4px4p) (periplasm), encoded by UOX72021.1 or UOX67980.1 or UOX69106.1 or UOX72525.1 or UOX69253.1 or UOX72767.1 or UOX67856.1 or UOX70109.1.
- (R)-3-hydroxy-cis-vacc-11-enoyl-[acyl-carrier protein] <=> trans-3-cis-11-vacceoyl-[acyl-carrier protein] + H2O in the cytosol. 3-hydroxyacyl-[acyl-carrier-protein] dehydratase (n-C18:1) (EC 4.2.1.61), encoded by UOX69330.1.
- 1,2-didodecanoyl-sn-glycerol 3-phosphate + CTP => CDP-1,2-didodecanoylglycerol + PPi + H+ in the cytosol. CDP-diacylglycerol synthetase (n-C12:0) (EC 2.7.7.41), encoded by UOX71814.1.
- 7-methyl-3-oxo-octanoyl-ACP + NADPH + H+ <=> NADP + 7-methyl-3-hydroxy-octanoyl-ACP in the cytosol. 7-methyl-3-oxo-octanoyl-ACP:NADP+ oxidoreductase (EC 1.1.1.0), encoded by UOX69170.1 or UOX70235.1.
- 7-methyl-3-hydroxy-octanoyl-ACP <=> 7-methyl-trans-oct-2-enoyl-ACP + H2O in the cytosol. 7-methyl-3-hydroxy-octanoyl-ACP hydro-lyase (EC 4.2.1.0), encoded by UOX69330.1.
- Aminoacetaldehyde + H2O + NAD => NADH + Glycine + 2 H+ in the cytosol. aldehyde dehydrogenase (aminoacetaldehyde, NAD), encoded by UOX70801.1.
- Acetyl-CoA + Maltose => Acetyl-maltose + CoA in the cytosol. Acetyl-CoA:maltose O-acetyltransferase (EC 2.3.1.79), encoded by UOX70516.1 or UOX68576.1.
- Ala-Leu + H2O => L-Alanine + L-Leucine in the cytosol. aminopeptidase (EC 3.4.13.18), encoded by UOX71436.1 or UOX70019.1 or UOX70624.1 or UOX68856.1 or UOX68880.1 or UOX71436.1.
- fa12 + ATP + CoA => fa12coa + PPi + AMP in the cytosol. FACOAL170(anteiso) (EC 6.2.1.3), encoded by UOX70243.1 or UOX68712.1 or UOX69589.1 or UOX70986.1 or UOX71018.1.
- => Protein biosynthesis in the cytosol. Protein biosynthesis, encoded by (UOX69567.1 and UOX71643.1 and UOX69079.1 and UOX68907.1 and UOX68164.1 and UOX69899.1 and UOX70000.1 and UOX72136.1 and UOX70015.1 and UOX70013.1 and UOX71750.1 and UOX72240.1 and UOX70010.1 and UOX71006.1 and UOX69394.1 and UOX70023.1 and UOX70035.1 and (UOX69568.1 or UOX70636.1) and UOX70004.1 and UOX71979.1 and UOX71005.1 and UOX70001.1 and UOX69996.1 and UOX70638.1 and UOX70034.1 and UOX69997.1 and UOX72341.1 and (UOX70758.1 or UOX71309.1) and UOX72564.1 and UOX70007.1 and UOX70639.1 and UOX69408.1 and UOX69211.1 and UOX72196.1 and UOX69999.1 and (UOX70234.1 or UOX70637.1) and UOX70009.1 and UOX71504.1 and UOX70016.1 and UOX72262.1 and UOX69998.1 and UOX71598.1 and UOX69894.1 and UOX72241.1 and UOX70003.1 and UOX71710.1 and UOX67582.1 and UOX70006.1 and UOX72040.1 and UOX69898.1 and UOX70012.1 and UOX69154.1 and UOX70011.1 and UOX68909.1 and UOX70022.1 and UOX68769.1 and UOX71546.1 and UOX67491.1 and UOX70014.1 and UOX70027.1 and UOX70025.1 and UOX67488.1 and UOX68878.1 and UOX72229.1 and UOX68770.1 and UOX71545.1 and UOX70024.1 and UOX70002.1 and UOX71723.1 and UOX70005.1 and UOX72138.1 and UOX70008.1) or UOX69900.1 or UOX69226.1 or UOX69897.1.
- 14-methyl-3-oxo-pentadecanoyl-ACP + NADPH + H+ <=> 14-methyl-3-hydroxy-pentadecanoyl-ACP + NADP in the cytosol. 14-methyl-3-oxo-pentadecanoyl-ACP:NADP+ oxidoreductase (EC 1.1.1.0), encoded by UOX69170.1 or UOX70235.1.
- ATP + Phosphate <=> ADP + PPi in the cytosol. polyphosphate kinase (EC 2.7.4.1), encoded by UOX69671.1.
- GDP-L-rhamnose + NADP <=> GDP-4-oxo-L-rhamnose + NADPH + H+ in the cytosol. dTDP-6-deoxy-L-mannose:NADP+ 4-oxidoreductase (EC 1.1.1.133), encoded by UOX68859.1 or UOX68534.1 or UOX71541.1.
- 6-methyl-3-oxo-octanoyl-ACP + NADPH + H+ <=> NADP + 6-methyl-3-hydroxy-octanoyl-ACP in the cytosol. 6-methyl-3-oxo-octanoyl-ACP:NADP+ oxidoreductase (EC 1.1.1.0), encoded by UOX69170.1 or UOX70235.1.
- 6-methyl-3-hydroxy-octanoyl-ACP <=> 6-methyl-trans-oct-2-enoyl-ACP + H2O in the cytosol. 6-methyl-3-hydroxy-octanoyl-ACP hydro-lyase (EC 4.2.1.0), encoded by UOX69330.1.
- H2O + NAD + Glyoxalate <=> Oxalate + NADH + 2 H+ in the cytosol. aldehyde dehydrogenase (glyoxylate, NAD), encoded by UOX70801.1.
- 1,2-dihexadec-9-enoyl-sn-glycerol 3-phosphate + CTP => PPi + H+ + CDP-1,2-dihexadec-9-enoylglycerol in the cytosol. CDP-diacylglycerol synthetase (n-C16:1) (EC 2.7.7.41), encoded by UOX71814.1.
- 1,2-dianteisopentadecanoyl-sn-glycerol 3-phosphate + CTP => PPi + H+ + CDP-1,2-dianteisopentadecanoylglycerol in the cytosol. anteisopentadecanoyl-phosphatidate cytidylyltransferase (EC 2.7.7.41), encoded by UOX71814.1.
- N-Acetyl-D-glucosamine(anhydrous)N-Acetylmuramyl-tripeptide + H2O <=> L-alanine-D-glutamate-meso-2,6-diaminoheptanedioate + N-Acetyl-D-glucosamine(anhydrous)N-Acetylmuramic acid in the cytosol. N-Acetyl-D-glucosamine(anhydrous)N-Acetylmuramyl-tripeptide amidase, encoded by UOX69753.1 or UOX68218.1 or UOX70515.1 or UOX69208.1.
- 1,6-anhydrous-N-Acetylmuramyl-tripeptide + H2O <=> 1,6-anhydrous-N-Acetylmuramate + L-alanine-D-glutamate-meso-2,6-diaminoheptanedioate in the cytosol. anhydrous-N-Acetylmuramyl-tripeptide amidase, encoded by UOX69753.1 or UOX68218.1 or UOX70515.1 or UOX69208.1.
- 1,6-anhydrous-N-Acetylmuramyl-tetrapeptide + H2O <=> L-alanine-D-glutamate-meso-2,6-diaminoheptanedioate-D-alanine + 1,6-anhydrous-N-Acetylmuramate in the cytosol. anhydrous-N-Acetylmuramyl-tetrapeptide amidase, encoded by UOX69753.1 or UOX68218.1 or UOX70515.1 or UOX69208.1.
- N-Acetyl-D-glucosamine(anhydrous)N-Acetylmuramyl-tetrapeptide + H2O <=> L-alanine-D-glutamate-meso-2,6-diaminoheptanedioate-D-alanine + N-Acetyl-D-glucosamine(anhydrous)N-Acetylmuramic acid in the cytosol. N-Acetyl-D-glucosamine(anhydrous)N-Acetylmuramyl-tetrapeptide amidase, encoded by UOX69753.1 or UOX68218.1 or UOX70515.1 or UOX69208.1.
- 12-methyl-3-oxo-tetra-decanoyl-ACP + NADPH + H+ <=> NADP + 12-methyl-3-hydroxy-tetra-decanoyl-ACP in the cytosol. 12-methyl-3-oxo-tetra-decanoyl-ACP:NADP+ oxidoreductase (EC 1.1.1.0), encoded by UOX69170.1 or UOX70235.1.
- 12-methyl-3-hydroxy-tetra-decanoyl-ACP <=> 12-methyl-trans-tetra-dec-2-enoyl-ACP + H2O in the cytosol. 12-methyl-3-hydroxy-tetra-decanoyl-ACP hydro-lyase (EC 4.2.1.0), encoded by UOX69330.1.
- 2 Citrate [extracellular space] + fe3 [extracellular space] + H2O [cytosol] + ATP [cytosol] => 2 Citrate [cytosol] + fe3 [cytosol] + ADP [cytosol] + Phosphate [cytosol] + H+ [cytosol]. iron (III) dicitrate transport via ABC system, encoded by UOX69138.1.
- 14-methyl-3-oxo-hexa-decanoyl-ACP + NADPH + H+ <=> 14-methyl-3-hydroxy-hexa-decanoyl-ACP + NADP in the cytosol. 14-methyl-3-oxo-hexa-decanoyl-ACP:NADP+ oxidoreductase (EC 1.1.1.0), encoded by UOX69170.1 or UOX70235.1.
- ATP + fructoselysine => fructoselysine Phosphate + ADP in the cytosol. Fructoselysine Kinase, encoded by UOX68934.1 or UOX70203.1.
- NADH + H2O2 + H+ => 2 H2O + NAD in the cytosol. NADH:hydrogen-peroxide oxidoreductase (EC 1.11.1.1), encoded by UOX70174.1 or UOX67576.1 or UOX72630.1 or UOX67575.1.
- ATP + CoA + hexadecenoate => Hexadecenoyl-CoA + PPi + AMP in the cytosol. fatty-acid--CoA ligase (hexadecenoate), peroxisomal, encoded by UOX70243.1 or UOX68712.1 or UOX69589.1 or UOX70986.1 or UOX71018.1.
- 1-Deoxy-D-xylulose + ATP => ADP + H+ + 1-deoxy-D-xylulose5-phosphate in the cytosol. 1-Deoxy-D-xylulose kinase (EC 2.7.1.-), encoded by UOX70200.1 or UOX72498.1 or UOX69468.1 or UOX69130.1 or UOX68138.1 or UOX72606.1 or UOX71086.1 or UOX72617.1.
- Dextrin + 5 H2O => 6 D-Glucose in the cytosol. Maltodextrin glucosidase (dextrin), encoded by UOX69280.1 or UOX70251.1.
- H2O + 1,3-Bisphospho-D-glycerate => Phosphate + H+ + 3-Phosphoglycerate in the cytosol. 3-Phospho-D-glyceroyl phosphate phosphohydrolase (EC 3.6.1.7), encoded by UOX72646.1.
- 11-methyl-3-oxo-dodecanoyl-ACP + NADPH + H+ <=> 11-methyl-3-hydroxy-dodecanoyl-ACP + NADP in the cytosol. 11-methyl-3-oxo-dodecanoyl-ACP:NADP+ oxidoreductase (EC 1.1.1.0), encoded by UOX69170.1 or UOX70235.1.
- 15-methyl-3-oxo-hexa-decanoyl-ACP + NADPH + H+ <=> 15-methyl-3-hydroxy-hexa-decanoyl-ACP + NADP in the cytosol. 15-methyl-3-oxo-hexa-decanoyl-ACP:NADP+ oxidoreductase (EC 1.1.1.0), encoded by UOX69170.1 or UOX70235.1.
- H2O + Arbutin-6P <=> D-glucose-6-phosphate + Quinol in the cytosol. Arbutin 6-phosphate glucohydrolase (EC 3.2.1.86), encoded by UOX67594.1.
- Octadecenoyl-ACP + 1-octadec-11-enoyl-sn-glycerol 3-phosphate + H+ => 1,2-dioctadec-11-enoyl-sn-glycerol 3-phosphate + ACP in the cytosol. 1-octadec-7-enoyl-sn-glycerol 3-phosphate O-acyltransferase (n-C18:1) (EC 2.3.1.51), encoded by UOX69398.1 or UOX69667.1.
- CTP + 1,2-dioctadec-11-enoyl-sn-glycerol 3-phosphate => PPi + H+ + CDP-1,2-dioctadec-11-enoylglycerol in the cytosol. CDP-diacylglycerol synthetase (n-C18:1) (EC 2.7.7.41), encoded by UOX71814.1.
- H2O + Salicin-6P => D-glucose-6-phosphate + Saligenin in the cytosol. 6-phospho-beta-glucosidase, encoded by UOX67594.1.
- 1,2-dianteisoheptadecanoyl-sn-glycerol 3-phosphate + CTP => PPi + H+ + CDP-1,2-dianteisoheptadecanoylglycerol in the cytosol. anteisoheptadecanoyl-phosphatidate cytidylyltransferase (EC 2.7.7.41), encoded by UOX71814.1.
- R-3-Hydroxyoctadecanoyl-acyl-carrierprotein- <=> trans-octadec-2-enoyl-[acyl-carrier protein] + H2O in the cytosol. 3-hydroxyacyl-[acyl-carrier-protein] dehydratase (n-C18:0) (EC 4.2.1.61), encoded by UOX69330.1.
- hexadecanoyl-acp + Malonyl-acyl-carrierprotein- => CO2 + ACP + 3-Oxooctodecanoyl-ACP in the cytosol. 3-Oxooctodecanoyl-ACP:malonyl-[acyl-carrier-protein] C-acyltransferase (decarboxylating) (EC 2.3.1.0), encoded by UOX72108.1 or UOX69332.1.
- 3-Oxooctodecanoyl-ACP + NADPH + H+ <=> 3-Hydroxyoctodecanoyl-ACP + NADP in the cytosol. 3-Hydroxyoctodecanoyl-ACP:NADP+ oxidoreductase (EC 1.1.1.0), encoded by UOX69333.1 or UOX69170.1 or UOX70235.1.
- 3-Hydroxyoctodecanoyl-ACP <=> trans-Octodec-2-enoyl-ACP + H2O in the cytosol. trans-Octodec-2-enoyl-ACP hydro-lyase (EC 4.2.1.0), encoded by UOX69330.1.
- 9-methyl-3-oxo-decanoyl-ACP + NADPH + H+ <=> 9-methyl-3-hydroxy-decanoyl-ACP + NADP in the cytosol. 9-methyl-3-oxo-decanoyl-ACP:NADP+ oxidoreductase (EC 1.1.1.0), encoded by UOX69170.1 or UOX70235.1.
- 9-methyl-3-hydroxy-decanoyl-ACP <=> 9-methyl-trans-dec-2-enoyl-ACP + H2O in the cytosol. 9-methyl-3-hydroxy-decanoyl-ACP hydro-lyase (EC 4.2.1.0), encoded by UOX69330.1.
- fa1 + ATP + CoA => fa1coa + PPi + AMP in the cytosol. FACOAL140(ISO) (EC 6.2.1.3), encoded by UOX70243.1 or UOX68712.1 or UOX69589.1 or UOX70986.1 or UOX71018.1.
- 1,2-dihexadecanoyl-sn-glycerol 3-phosphate + CTP => PPi + H+ + CDP-1,2-dihexadecanoylglycerol in the cytosol. CDP-diacylglycerol synthetase (n-C16:0) (EC 2.7.7.41), encoded by UOX71814.1.
- Isopentenyldiphosphate + pendp => PPi + H+ + all-trans-Hexaprenyl diphosphate in the cytosol. PPTT (EC 2.5.1.-, 2.5.1.33), encoded by UOX67562.1.
- Isopentenyldiphosphate + all-trans-Hexaprenyl diphosphate => all-trans-Heptaprenyl diphosphate + PPi + H+ in the cytosol. trans-hexaprenyltranstransferase (EC 2.5.1.-, 2.5.1.30), encoded by UOX67562.1.
- Isopentenyldiphosphate + all-trans-Heptaprenyl diphosphate => Farnesylfarnesylgeraniol + PPi + H+ in the cytosol. rxn12008 (EC 2.5.1.-), no gene assigned.
- fa11 + ATP + CoA => fa11coa + PPi + AMP in the cytosol. FACOAL170(ISO) (EC 6.2.1.3), encoded by UOX70243.1 or UOX68712.1 or UOX69589.1 or UOX70986.1 or UOX71018.1.
- fa3 + ATP + CoA => fa3coa + PPi + AMP in the cytosol. FACOAL150(ISO) (EC 6.2.1.3), encoded by UOX70243.1 or UOX68712.1 or UOX69589.1 or UOX70986.1 or UOX71018.1.
- 1,2-diisopentadecanoyl-sn-glycerol 3-phosphate + CTP => PPi + H+ + CDP-1,2-diisopentadecanoylglycerol in the cytosol. isopentadecanoyl-phosphatidate cytidylyltransferase (EC 2.7.7.41), encoded by UOX71814.1.
- 3-Hydroxyisobutyrate + NAD <=> 3-Oxo-2-methylpropanoate + NADH + H+ in the cytosol. 3-Hydroxy-2-methylpropanoate:NAD+ oxidoreductase (EC 1.1.1.31), encoded by UOX70399.1.
- Dihydrolipoamide + NAD <=> Lipoamide + NADH + H+ in the cytosol. Dihydrolipoamide:NAD+ oxidoreductase (EC 1.8.1.4), encoded by UOX69484.1 or UOX68059.1 or UOX68550.1 or UOX70126.1 or UOX67540.1 or UOX71682.1.
- three disacharide linked murein units (tetrapeptide crosslinked tetrapeptide (A2pm->D-ala) & tetrapeptide corsslinked tetrapeptide (A2pm->D-ala)) (middle of chain) + H2O <=> three disacharide linked murein units (tetrapeptide crosslinked tetrapeptide (A2pm->D-ala), one uncrosslinked tetrapaptide) (middle of chain) in the cytosol. murein D,D-endopeptidase (murein4px4px4p) (periplasm), encoded by UOX72021.1 or UOX67980.1 or UOX69106.1 or UOX72525.1 or UOX69253.1 or UOX72767.1 or UOX67856.1 or UOX70109.1.
- 6-methyl-3-oxo-heptanoyl-ACP + NADPH + H+ <=> 6-methyl-3-hydroxy-heptanoyl-ACP + NADP in the cytosol. 6-methyl-3-oxo-heptanoyl-ACP:NADP+ oxidoreductase (EC 1.1.1.0), encoded by UOX69170.1 or UOX70235.1.
- cellobiose 6-phoshate + H2O => D-Glucose + D-glucose-6-phosphate in the cytosol. 6-phospho-beta-D-glucosyl-(1->4)-D-glucose 6-phosphoglucohydrolase (EC 3.2.1.86), encoded by UOX67594.1.
- ATP + NH3 + Undecaprenyl-diphospho-N-acetylmuramoyl--N-acetylglucosamine-L-ala-D-glu-meso-2-6-diaminopimeloyl-D-ala-D-ala => Undecaprenyl-diphospho-N-acetylmuramoyl-(N-acetylglucosamine)-L-alanyl-D-glutaminyl-meso-2,6-diaminopimeloyl-D-alanyl-D-alanine + ADP + Phosphate + H+ in the cytosol. Undecaprenyl-diphospho-N-acetylmuramoyl-(N-acetylglucosamine)- (EC 6.3.1.2), encoded by UOX68223.1.
- (R)-3-hydroxy-cis-myristol-7-eoyl-[acyl-carrier protein] <=> trans-3-cis-7-myristoleoyl-[acyl-carrier protein] + H2O in the cytosol. 3-hydroxyacyl-[acyl-carrier-protein] dehydratase (n-C14:1) (EC 4.2.1.61), encoded by UOX69330.1.
- 8-methyl-3-oxo-decanoyl-ACP + NADPH + H+ <=> 8-methyl-3-hydroxy-decanoyl-ACP + NADP in the cytosol. 8-methyl-3-oxo-decanoyl-ACP:NADP+ oxidoreductase (EC 1.1.1.0), encoded by UOX69170.1 or UOX70235.1.
- 4-methyl-3-oxo-hexanoyl-ACP + NADPH + H+ <=> 4-methyl-3-hydroxy-hexanoyl-ACP + NADP in the cytosol. 4-methyl-3-oxo-hexanoyl-ACP:NADP+ oxidoreductase (EC 1.1.1.0), encoded by UOX69170.1 or UOX70235.1.
- Cystathionine + H2O => NH3 + Pyruvate + Homocysteine in the cytosol. Cystathionine L-homocysteine-lyase (deaminating) (EC 4.4.1.8), encoded by UOX72303.1 or UOX68181.1 or UOX68774.1 or UOX72805.1 or UOX70262.1.
- S-Adenosyl-L-methionine + 2 H+ + Cobalt-precorrin 2 <=> Cobalt-precorrin 3 + S-Adenosyl-homocysteine in the cytosol. Cobalt-precorrin-2 C(20)-methyltransferase (EC 2.1.1.151), encoded by UOX67677.1.
- 1,2-diisoheptadecanoyl-sn-glycerol 3-phosphate + CTP => PPi + H+ + CDP-1,2-diisoheptadecanoylglycerol in the cytosol. isoheptadecanoyl-phosphatidate cytidylyltransferase (EC 2.7.7.41), encoded by UOX71814.1.
- 2 Isobutyryl-CoA + O2 => 2 H2O + 2 Methacrylyl-CoA in the cytosol. 2-Methylpropanoyl-CoA:oxygen 2,3-oxidoreductase (EC 1.3.99.2), encoded by UOX72859.1.
- 10-methyl-3-oxo-dodecanoyl-ACP + NADPH + H+ <=> 10-methyl-3-hydroxy-dodecanoyl-ACP + NADP in the cytosol. 10-methyl-3-oxo-dodecanoyl-ACP:NADP+ oxidoreductase (EC 1.1.1.0), encoded by UOX69170.1 or UOX70235.1.
- 12-methyl-3-oxo-tridecanoyl-ACP + NADPH + H+ <=> 12-methyl-3-hydroxy-tridecanoyl-ACP + NADP in the cytosol. 12-methyl-3-oxo-tridecanoyl-ACP:NADP+ oxidoreductase (EC 1.1.1.0), encoded by UOX69170.1 or UOX70235.1.
- ATP + PPi + H+ <=> ADP + Triphosphate in the cytosol. polyphosphate kinase (EC 2.7.4.1), encoded by UOX69671.1.
- AMP + Triphosphate <=> ADP + PPi in the cytosol. adenylate kinase (Inorganic triphosphate), encoded by UOX70018.1.
- Reduced-Flavoproteins + 2 Cbi(II) + 2 ATP <=> Oxidized-Flavoproteins + 3 H+ + 2 Triphosphate + 2 Adenosyl cobinamide in the cytosol. rxn42230_c0 (EC 2.5.1.17), encoded by UOX72317.1 or UOX67486.1.
- octadecenoate + ATP + CoA => Octadecenoyl-CoA + PPi + AMP in the cytosol. fatty-acid--CoA ligase (octadecenoate), encoded by UOX70243.1 or UOX68712.1 or UOX69589.1 or UOX70986.1 or UOX71018.1.
- H2O + TTP => PPi + 2 H+ + dTMP in the cytosol. Nucleoside triphosphate pyrophosphorylase (dttp) (EC 3.6.1.-), encoded by UOX69232.1.
- 2-Oxobutyrate + 2-Hydroxyethyl-ThPP <=> TPP + 2-Aceto-2-hydroxybutanoate in the cytosol. (S)-2-Aceto-2-hydroxybutanoate pyruvate-lyase (carboxylating) (EC 2.2.1.6), encoded by UOX67517.1 and UOX68631.1.
- NAD + 4-(Phosphonooxy)-threonine => 3-Amino-2-oxopropyl phosphate + NADH + CO2 in the cytosol. 4-(phosphonooxy)threonine:NAD oxidoreductase (EC 1.1.1.262), encoded by UOX72834.1 or UOX67694.1 or UOX68522.1.
- 5-Hydroxyisourate + H2O => CO2 + H+ + (R)-Allantoin in the cytosol. rxn04132, no gene assigned.
- H2O + 5-Hydroxyisourate => CO2 + H+ + Allantoin in the cytosol. rxn04133, no gene assigned.
- Allantoin + H2O <=> Allantoate in the cytosol. Allantoin amidohydrolase (EC 3.5.2.5), encoded by UOX71647.1 or UOX71649.1.
- NH3 + Glyoxalate => Iminoglycine + H2O in the cytosol. RXN-13329, no gene assigned.
- Enterobactin + fe3 => Fe-enterochlin in the extracellular space. enterobactin Fe(III) binding (spontaneous), no gene assigned.
- Succinylbenzoyl-CoA => CoA + 1-4-Dihydroxy-2-naphthoate in the cytosol. O-Succinylbenzoyl-CoA 1,4-dihydroxy-2-naphthoate-lyase (EC 4.1.3.36), no gene assigned.
- 2 S + Dethiobiotin => H+ + BIOT + H2S in the cytosol. biotin synthase, no gene assigned.
- 30 UDP-N-acetyl-D-galactosamine + H2O + 30 UDP-glucose => 30 UDP + 30 H+ + 30 UMP + tcam in the cytosol. TECA4S, no gene assigned.
- 1,2-Diacyl-sn-glycerol dioctadecanoyl + UDP-glucose => Monoglucosyl-1,2 distearoylglycerol + UDP in the cytosol. stearoyl-UDP-glucosyltransferase (monoglucosyl), no gene assigned.
- UDP-glucose + Monoglucosyl-1,2 distearoylglycerol => UDP + Diglucosyl-1,2 distearoylglycerol in the cytosol. stearoyl-UDP-glucosyltransferase (diglucosyl), no gene assigned.
- Diglucosyl-1,2 distearoylglycerol + 24 CDPglycerol => 24 CMP + 24 H+ + Stearoyllipoteichoic acid (n=24), linked, unsubstituted in the cytosol. stearoyl-lipoteichoic acid synthesis (n=24), linked, unsubstituted (EC 2.7.8.12), no gene assigned.
- 24 UDP-N-acetylglucosamine + Stearoyllipoteichoic acid (n=24), linked, unsubstituted => 24 UDP + Stearoyllipoteichoic acid (n=24), linked, N-acetyl-D-glucosamine in the cytosol. stearoyl-lipoteichoic acid synthesis (n=24), linked, N-acetylglucosamine substituted (EC 2.7.8.-), no gene assigned.
- 24 UDP-glucose + Stearoyllipoteichoic acid (n=24), linked, unsubstituted => 24 UDP + Stearoyllipoteichoic acid (n=24), linked, glucose substituted in the cytosol. stearoyl-lipoteichoic acid synthesis (n=24), linked, glucose substituted (EC 2.4.1.52), no gene assigned.
- ATP + 1,2-Diacyl-sn-glycerol dioctadecanoyl => ADP + 1,2-dioctadecanoyl-sn-glycerol 3-phosphate in the cytosol. diacylglycerol kinase (n-C18:0) (EC 2.7.1.107), no gene assigned.
- 1,2-dioctadecanoyl-sn-glycerol 3-phosphate + CTP => CDP-1,2-dioctadecanoylglycerol + PPi + H+ in the cytosol. CDP-diacylglycerol synthetase (n-C18:0) (EC 2.7.7.41), encoded by UOX71814.1.
- H2O + Adenosine 3-5-bisphosphate => Phosphate + AMP in the cytosol. Adenosine 3',5'-bisphosphate 3'-phosphohydrolase (EC 3.1.3.7), no gene assigned.
- 45 CDPglycerol + N-Acetyl-beta-D-mannosaminyl-1,4-N-acetyl-D- glucosaminyldiphosphoundecaprenol => 45 CMP + 45 H+ + Prenol-45n teichoic acid in the cytosol. CDP-glycerol:poly(glycerophosphate) glycerophosphotransferase (EC 2.7.8.12), no gene assigned.
- 45 UDP-glucose + Prenol-45n teichoic acid => 45 UDP + Prenol-45n teichoic acid-glucose substituted in the cytosol. Poly(glycerol-phosphate) alpha-glucosyltransferase (EC 2.4.1.52), no gene assigned.
- H2O + (2R)-2-azaniumyl-4-{[(2R)-2-azaniumyl-2-carboxylatoethyl]sulfanyl}butanoate => L-Cysteine + L-Homoserine in the cytosol. CYSTATHIONASE-RXN, no gene assigned.
- H2S2O3 + O-Acetyl-L-serine + trdrd => Acetate + Sulfite + H+ + L-Cysteine + trdox in the cytosol. O3-acetyl-L-serine:thiosulfate 2-amino-2-carboxyethyltransferase (reducing, L-cysteine-forming) (EC 2.5.1.47, 2.5.1.49), encoded by UOX69318.1.
- Peptide-L-methionine + H2O + trdox <=> Peptide-L-methionine (R)-S-oxide + trdrd in the cytosol. peptide-methionine:thioredoxin-disulfide S-oxidoreductase (EC 1.8.4.12), encoded by UOX72107.1.
- H2O2 + trdrd => 2 H2O + trdox in the cytosol. hydrogen peroxide reductase (thioredoxin) (EC 1.11.1.-), encoded by UOX68169.1.
- H2CO3 + Holo-[carboxylase] + ATP => Carboxybiotin-carboxyl-carrier protein + ADP + Phosphate + H+ in the cytosol. biotin-carboxyl-carrier-protein:carbon-dioxide ligase (ADP-forming) (EC 6.3.4.14), encoded by UOX69331.1 and UOX71476.1 and UOX69329.1.
- Acetyl-CoA + Carboxybiotin-carboxyl-carrier protein => Malonyl-CoA + Holo-[carboxylase] in the cytosol. Acetyl-CoA:carbon-dioxide ligase (ADP-forming) (EC 6.4.1.2), encoded by (UOX70395.1 or UOX68742.1) and (UOX70395.1 or UOX69328.1 or UOX68742.1).
- Menaquinone 8 + NADH + H+ => Menaquinol 8 + NAD in the cytosol. NADH dehydrogenase (menaquinone-8 & 0 protons) (EC 1.6.5.3), encoded by UOX69290.1.
- Fumarate + Menaquinol 8 <=> Succinate + Menaquinone 8 in the cytosol. fumarate reductase (EC 1.3.99.1), encoded by UOX70479.1 or UOX70479.1.
- Fumarate + 2-Demethylmenaquinol 8 <=> Succinate + 2-Demethylmenaquinone 8 in the cytosol. fumarate reductase (EC 1.3.99.1), encoded by UOX70479.1 or UOX70479.1.
- 2-Demethylmenaquinone 8 + NADH + H+ => 2-Demethylmenaquinol 8 + NAD in the cytosol. quinone reductase (EC 1.6.5.2, 1.6.5.3), encoded by UOX69290.1.
- S-Adenosyl-L-methionine + 2-Demethylmenaquinone 8 => S-Adenosyl-homocysteine + H+ + Menaquinone 8 in the cytosol. S-adenosylmethione:2-demethylmenaquinone methyltransferase, no gene assigned.
- L-Lactate + Menaquinone 8 => Pyruvate + Menaquinol 8 in the cytosol. L-Lactate dehydrogenase (menaquinone) (EC 1.1.2.3), encoded by UOX68155.1.